One subsystem of SRR9222294.asm1 (Gibbons-Lab/2021_microbiome_course_data), a genome-scale metabolic model of an organism or community that the file does not name: 4 reactions and 4 genes.
The model file names no subsystems; reactions are grouped by the subsystem or pathway that their identifiers have in BiGG, VMH, KEGG or MetaCyc, so a group may be only a fragment of its pathway.

reaction | equation | compartment | EC | gene rule | PMID
Malic enzyme (NAD) | L-Malate + NAD+ -> CO2 + NADH + Pyruvate | cytosol | 1.1.1.38, 1.1.1.39 | k79_41_25 | -
Malic enzyme (NADP) | L-Malate + NADP+ -> CO2 + NADPH + Pyruvate | cytosol | 1.1.1.40 | k79_41_25 | -
Inorganic diphosphatase | H2O + Diphosphate -> H+ + 2 Phosphate | cytosol | 3.6.1.1 | k79_24_38 or k79_59_41 or k79_80_127 | -
Inorganic triphosphatase | H2O + Inorganic triphosphate -> H+ + Phosphate + Diphosphate | cytosol | 3.6.1.25 | k79_59_41 or k79_80_127 | -

Subsystem: Anaplerotic Reactions